A KEGG organism pathway
Organism: Rhodococcus sp. M8-50 (Prokaryotes > Bacteria > Actinomycetota > Rhodococcus)
Genes are placed on KEGG's reference pathway by orthology. The organism may not use every step.
Only part of this genome's gene assignments is listed here.

Reactions
  Selenate => Adenylyl selenate. ATP + Selenate <=> Diphosphate + Adenylyl selenate (R04929, EC 2.7.7.4). Catalysed by bifunctional enzyme CysN/CysC: cysC (QWW67_27985); sulfate adenylyltransferase subunit 2: cysD (QWW67_05860), cysD (QWW67_27980).
  L-Selenocystathionine => Selenohomocysteine. L-Selenocystathionine + H2O <=> Selenohomocysteine + Ammonia + Pyruvate (R04941, EC 4.4.1.13). Catalysed by cysteine-S-conjugate beta-lyase: QWW67_22395.
  Selenohomocysteine => L-Selenomethionine. Selenohomocysteine + 5-Methyltetrahydropteroyltri-L-glutamate <=> L-Selenomethionine + Tetrahydropteroyltri-L-glutamate (R09365, EC 2.1.1.13, 2.1.1.14). Catalysed by 5-methyltetrahydrofolate--homocysteine methyltransferase: metH (QWW67_03370); 5-methyltetrahydropteroyltriglutamate--homocysteine methyltransferase: metE (QWW67_09530).
  L-Selenomethionine => Selenomethionyl-tRNA(Met). ATP + L-Selenomethionine + tRNA(Met) <=> AMP + Diphosphate + Selenomethionyl-tRNA(Met) (R04773, EC 6.1.1.10). Catalysed by methionyl-tRNA synthetase: metG (QWW67_24695).
  Selenite => Hydrogen selenide. Hydrogen selenide + 3 NADP+ + 3 H2O <=> Selenite + 3 NADPH + 5 H+ (R03596, EC 1.8.1.9). Catalysed by thioredoxin reductase (NADPH): trxB (QWW67_17315).
  Methylselenic acid => Methaneselenol. 2 NADPH + 2 H+ + Methylselenic acid <=> 2 NADP+ + 2 H2O + Methaneselenol (R09372, EC 1.8.1.9). Catalysed by thioredoxin reductase (NADPH): trxB.

The pathway described above: Selenocompound metabolism - Rhodococcus sp. M8-50
KEGG pathway rhos00450
Class: Metabolism > Metabolism of other amino acids
